One subsystem of Generated by homology with MetaCyc database (JunGeng/Microbiota-D3), a genome-scale metabolic model of Limosilactobacillus vaginalis DSM 5837 = ATCC 49540: 11 reactions and 15 genes.

- (S)-lactate + NAD+ ⇌ NADH + H+ + pyruvate in the system. L-lactate dehydrogenase (EC 1.1.1.27), encoded by WP_003716343.1 or WP_003716735.1 or N4627_RS04020 [WP_003716953.1] or N4627_RS04095 [WP_003716968.1] or WP_003717247.1.
- ATP + D-Glucose → ADP + D-glucose-6-phosphate + H+ in the system. glucokinase;alpha-D-glucopyranose 6-kinase;ATP:D-glucose 6-phosphotransferase;hexokinase (EC 2.7.1.1, 2.7.1.2), encoded by N4627_RS08530 [WP_003716459.1] or N4627_RS06160 [WP_003717306.1].
- beta-D-fructofuranose 6-phosphate + phosphate → acetyl phosphate + D-erythrose 4-phosphate + H2O in the system. fructose-6-phosphate phosphoketolase;D-fructose 6-phosphate phosphoketolase;D-fructose-6-phosphate D-erythrose-4-phosphate-lyase (adding phosphate acetyl-phosphate-forming) (EC 4.1.2.22), encoded by N4627_RS08535 [WP_040530678.1].
- acetate + ATP ⇌ acetyl phosphate + ADP in the system. acetate kinase (EC 2.7.2.1), encoded by N4627_RS02705 [WP_003717758.1].
- 2-phospho-D-glycerate ⇌ phosphoenolpyruvate + H2O in the system. enolase;phosphoglycerate enolase;phosphopyruvate hydratase (EC 4.2.1.11), encoded by eno [WP_003717603.1].
- ADP + phosphoenolpyruvate + H+ → ATP + pyruvate in the system. pyruvate kinase (EC 2.7.1.40), encoded by WP_040531153.1.
- ribose-5-phosphate ⇌ D-ribulose 5-phosphate in the system. ribose-5-phosphate isomerase;ribose-5-phosphate isomerase A;ribose 5-phosphate isomerase (EC 5.3.1.6), encoded by rpiA [WP_003717511.1].
- D-ribulose 5-phosphate ⇌ D-xylulose 5-phosphate in the system. ribulose-phosphate 3-epimerase;ribulose phosphate 3-epimerase;pentose-5-phosphate 3-epimerase (EC 5.1.3.1), encoded by rpe [WP_003717344.1].
- phosphate + D-xylulose 5-phosphate → acetyl phosphate + D-glyceraldehyde 3-phosphate + H2O in the system. xylulose-5-phosphate phosphoketolase;D-xylulose-5-phosphate D-glyceraldehyde-3-phosphate-lyase (adding phosphate acetyl-phosphate-forming);D-xylulose 5-phosphate phosphoketolase (EC 4.1.2.9), encoded by N4627_RS08535 [WP_040530678.1].
- D-glyceraldehyde 3-phosphate + NAD+ + phosphate ⇌ 3-phospho-D-glyceroyl-phosphate + NADH + H+ in the system. glyceraldehyde-3-phosphate dehydrogenase;NAD-dependent glyceraldehyde-3-phosphate dehydrogenase;NAD+-dependent glyceraldehyde-3-phosphate dehydrogenase;glyceraldehyde 3-phosphate dehydrogenase (EC 1.2.1.12), encoded by gap [WP_003717600.1].
- ATP + 3-phospho-D-glycerate ⇌ ADP + 3-phospho-D-glyceroyl-phosphate in the system. phosphoglycerate kinase;3-phosphoglycerate kinase (EC 2.7.2.3), encoded by N4627_RS01910 [WP_003717601.1].

Subsystem: Bifidobacterium shunt